EMBL GEMs Bacillus persicus B48 IBRC M 10115 DSM 25386 CECT 8001: Transport
Organism: Bacillus persicus B48 IBRC M 10115 DSM 25386 CECT 8001
94 reactions and 98 genes.
The model file names no subsystems; reactions are grouped by the subsystem or pathway that their identifiers have in BiGG, VMH, KEGG or MetaCyc, so a group may be only a fragment of its pathway.

1. 2  hydroxymethyl phenol transport inout via proton symport (2HXMPt6)
   H+ [extracellular space] + 2 Hydroxymethyl phenol [extracellular space] ⇌ H+ [cytosol] + 2 Hydroxymethyl phenol [cytosol]

2. 2 Phosphoglycolate transport inout via proton symport (2PGLYCt6)
   H+ [extracellular space] + 2-Phosphoglycolate [extracellular space] ⇌ 2-Phosphoglycolate [cytosol] + H+ [cytosol]

3. 3  AMP transport inout via proton symport (3AMPt6)
   3'-AMP [extracellular space] + H+ [extracellular space] ⇌ H+ [cytosol] + 3'-AMP [cytosol]

4. 3  CMP transport in via proton symport (3CMPt6)
   3'-cmp [extracellular space] + H+ [extracellular space] ⇌ H+ [cytosol] + 3'-cmp [cytosol]

5. Guanosine 3  phsophate transport inout via proton symport (3GMPt6)
   3'-GMP [extracellular space] + H+ [extracellular space] ⇌ H+ [cytosol] + 3'-GMP [cytosol]

6. 3  UMP transport in via proton symport (3UMPt6)
   3'-UMP [extracellular space] + H+ [extracellular space] ⇌ H+ [cytosol] + 3'-UMP [cytosol]

7. 5 Methylthio D ribose transport inout via proton symport (5MTRt2)
   5-Methylthio-D-ribose [extracellular space] + H+ [extracellular space] ⇌ 5-Methylthio-D-ribose [cytosol] + H+ [cytosol]

8. L arabinitol transport via passive diffusion (ABTt_1)
   L Arabinitol [extracellular space] ⇌ L Arabinitol [cytosol]

9. Agmatine/putrescine antiporter (periplasm) (AGMPTRCtpp)
   Putrescine [cytosol] + Agmatine [periplasm] ⇌ Agmatine [cytosol] + Putrescine [periplasm]
   Genes: WP_090749106.1

10. L-arabinose transport via proton symport (ARBt2r)
   L-Arabinose [extracellular space] + H+ [extracellular space] ⇌ L-Arabinose [cytosol] + H+ [cytosol]
   Genes: WP_090740834.1

11. Arbutin transport via PEPPyr PTS (ARBTpts)
   Phosphoenolpyruvate [cytosol] + Arbutin [extracellular space] → Arbutin 6-phosphate [cytosol] + Pyruvate [cytosol]

12. Beta Alanine transport in via proton symport (BALAt2r)
   Beta-Alanine [extracellular space] + H+ [extracellular space] → Beta-Alanine [cytosol] + H+ [cytosol]
   Genes: WP_090749106.1

13. Calcium efflux  via ABC system (CA2abc1), EC 3.6.3, 3.6.3.8
   ATP [cytosol] + Calcium [cytosol] + H2O [cytosol] → ADP [cytosol] + H+ [cytosol] + Phosphate [cytosol] + Calcium [extracellular space]
   Genes: WP_090741907.1

14. Cadmium transport out via ABC system (CD2abc1), EC 3.6.3.46
   ATP [cytosol] + Cadmium [cytosol] + H2O [cytosol] → ADP [cytosol] + H+ [cytosol] + Phosphate [cytosol] + Cadmium [extracellular space]
   Genes: WP_090744036.1 or WP_090745073.1

15. Cadminum transport out via antiport (CD2t4)
   Cadmium [cytosol] + H+ [extracellular space] + Potassium [extracellular space] → H+ [cytosol] + Potassium [cytosol] + Cadmium [extracellular space]
   Genes: WP_090749204.1

16. Oligo-cellulose (6) transport via ABC system (CEL6abc)
   ATP [cytosol] + H2O [cytosol] + Cellulose (n=6 repeating units) [extracellular space] → ADP [cytosol] + H+ [cytosol] + Phosphate [cytosol] + Cellulose (n=6 repeating units) [cytosol]

17. Choline transport via ABC system (CHLabc)
   ATP [cytosol] + H2O [cytosol] + Choline [extracellular space] → ADP [cytosol] + Choline [cytosol] + H+ [cytosol] + Phosphate [cytosol]
   Genes: WP_090749551.1 and WP_090749553.1

18. Cobalt transport via ABC system (COabc)
   ATP [cytosol] + H2O [cytosol] + Co2+ [extracellular space] → ADP [cytosol] + Co2+ [cytosol] + H+ [cytosol] + Phosphate [cytosol]
   Genes: (WP_090744166.1 and WP_090744169.1) or (WP_090749625.1 and WP_090749627.1 and WP_090749629.1)

19. L-carnitine transport via ABC system (CRNabc)
   ATP [cytosol] + H2O [cytosol] + L-Carnitine [extracellular space] → ADP [cytosol] + L-Carnitine [cytosol] + H+ [cytosol] + Phosphate [cytosol]
   Genes: WP_090749551.1 and WP_090749553.1

20. Copper export via ATPase (Cut1), EC 3.6.3.4
   ATP [cytosol] + Cu2+ [cytosol] + H2O [cytosol] → ADP [cytosol] + H+ [cytosol] + Phosphate [cytosol] + Cu2+ [extracellular space]
   Genes: WP_090740321.1

21. Cytidine transport in via proton symport (CYTDt2)
   Cytidine [extracellular space] + H+ [extracellular space] → Cytidine [cytosol] + H+ [cytosol]
   Genes: WP_090740183.1

22. Diacetyl transport out via proton antiport (DACTt3)
   H+ [extracellular space] + Diacetyl [cytosol] → H+ [cytosol] + Diacetyl [extracellular space]

23. D-alanine transport via proton symport (DALAt2r)
   D-Alanine [extracellular space] + H+ [extracellular space] ⇌ D-Alanine [cytosol] + H+ [cytosol]
   Genes: WP_090740418.1 or WP_090747854.1 or WP_090749106.1

24. Dipeptide transport via ABC system  cgly (DIPEPabc15)
   ATP [cytosol] + H2O [cytosol] + Cys-Gly [extracellular space] → ADP [cytosol] + Cys-Gly [cytosol] + H+ [cytosol] + Phosphate [cytosol]
   Genes: WP_090748447.1 and WP_090748451.1 and WP_090748454.1 and WP_090748457.1

25. D-serine transport via proton symport (DSERt2)
   H+ [extracellular space] + D-Serine [extracellular space] ⇌ H+ [cytosol] + D-Serine [cytosol]
   Genes: WP_090749106.1

26. Iron (II) transport via ABC system (FE2abc)
   ATP [cytosol] + H2O [cytosol] + Fe2+ [extracellular space] → ADP [cytosol] + Fe2+ [cytosol] + H+ [cytosol] + Phosphate [cytosol]
   Genes: WP_090741235.1 or WP_090748364.1 or (WP_090748027.1 and WP_090748029.1)

27. Iron  III  dicitrate transport via ABC system (FEDCabc)
   ATP [cytosol] + H2O [cytosol] + 2 Citrate [extracellular space] + Fe3+ [extracellular space] → ADP [cytosol] + 2 Citrate [cytosol] + Fe3+ [cytosol] + H+ [cytosol] + Phosphate [cytosol]
   Genes: WP_090743139.1 and WP_090743142.1 and WP_090743146.1

28. Formate transport in via proton symport (FORt2)
   Formate [extracellular space] + H+ [extracellular space] → Formate [cytosol] + H+ [cytosol]
   Genes: WP_090749308.1

29. D-fructose transport via PEP:Pyr PTS (FRUpts)
   Phosphoenolpyruvate [cytosol] + D-Fructose [extracellular space] → D-Fructose 1-phosphate [cytosol] + Pyruvate [cytosol]
   Genes: WP_090749082.1 or (WP_090747747.1 and WP_090747750.1 and WP_090749082.1)

30. D-galactonate transport via proton symport, reversible (GALCTNt2r)
   D-Galactonate [extracellular space] + H+ [extracellular space] ⇌ D-Galactonate [cytosol] + H+ [cytosol]
   Genes: WP_090750138.1

31. Galactarate transport in via proton symport (GALCTRt2)
   H+ [extracellular space] + D Galactarate [extracellular space] → H+ [cytosol] + D Galactarate [cytosol]
   Genes: WP_090748151.1

32. Galactitol transport via PEP:Pyr PTS (GALTpts)
   Phosphoenolpyruvate [cytosol] + Galactitol [extracellular space] → Galactitol 1-phosphate [cytosol] + Pyruvate [cytosol]

33. D-galacturonate transport via proton symport, reversible (GALURt2r)
   D-Galacturonate [extracellular space] + H+ [extracellular space] ⇌ D-Galacturonate [cytosol] + H+ [cytosol]
   Genes: WP_090748151.1 or WP_090750678.1

34. D gluconate transport via proton symport (GLCNt2ir)
   H+ [extracellular space] + D Gluconate [extracellular space] → H+ [cytosol] + D Gluconate [cytosol]

35. D-glucose transport via PEP:Pyr PTS (GLCpts)
   Phosphoenolpyruvate [cytosol] + D-Glucose [extracellular space] → D-Glucose 6-phosphate [cytosol] + Pyruvate [cytosol]
   Genes: WP_090747747.1 and WP_090747750.1 and WP_090750378.1

36. D-glucuronate transport via proton symport, reversible (GLCURt2r)
   D-Glucuronate [extracellular space] + H+ [extracellular space] ⇌ D-Glucuronate [cytosol] + H+ [cytosol]
   Genes: WP_090748151.1 or WP_090750678.1

37. L-glutamine transport via ABC system (GLNabc), EC 3.6.3.21
   ATP [cytosol] + H2O [cytosol] + L-Glutamine [extracellular space] → ADP [cytosol] + L-Glutamine [cytosol] + H+ [cytosol] + Phosphate [cytosol]
   Genes: WP_090749190.1 and WP_090749192.1 and WP_090749310.1

38. L-glutamate transport via ABC system (GLUabc), EC 3.6.3.21
   ATP [cytosol] + H2O [cytosol] + L-Glutamate [extracellular space] → ADP [cytosol] + L-Glutamate [cytosol] + H+ [cytosol] + Phosphate [cytosol]
   Genes: WP_090745551.1 and WP_090745555.1

39. Glucan transport via ATP transporter (GLUCAN2abc)
   ATP [cytosol] + H2O [cytosol] + Beta-1,3/1,4-glucan (Barley, n=6, Glc beta1->3,4 Glc) [extracellular space] → ADP [cytosol] + H+ [cytosol] + Phosphate [cytosol] + Beta-1,3/1,4-glucan (Barley, n=6, Glc beta1->3,4 Glc) [cytosol]

40. Glucan transport via ATP transporter (GLUCANabc)
   ATP [cytosol] + H2O [cytosol] + Beta-1,3/1,4-glucan (Barley, n=4, Glc beta1->3,4 Glc) [extracellular space] → ADP [cytosol] + H+ [cytosol] + Phosphate [cytosol] + Beta-1,3/1,4-glucan (Barley, n=4, Glc beta1->3,4 Glc) [cytosol]

41. Na+/glutamate symport (GLUt4)
   L-Glutamate [extracellular space] + Sodium [extracellular space] → L-Glutamate [cytosol] + Sodium [cytosol]
   Genes: WP_090748696.1

42. Glycine betaine transport via ABC system (GLYBabc)
   ATP [cytosol] + H2O [cytosol] + Glycine betaine [extracellular space] → ADP [cytosol] + Glycine betaine [cytosol] + H+ [cytosol] + Phosphate [cytosol]
   Genes: (WP_090749551.1 and WP_090749553.1) or (WP_090745089.1 and WP_090745092.1 and WP_090745095.1) or (WP_090748055.1 and WP_090748058.1 and WP_090750390.1)

43. Glycine betaine transport via proton symport, reversible (GLYBt2r)
   Glycine betaine [extracellular space] + H+ [extracellular space] ⇌ Glycine betaine [cytosol] + H+ [cytosol]
   Genes: WP_090740164.1 or WP_090748433.1

44. Hexadecanoate transport via proton symport (HDCAt2pp)
   H+ [periplasm] + Hexadecanoate (n-C16:0) [periplasm] → H+ [cytosol] + Hexadecanoate (n-C16:0) [cytosol]
   Genes: WP_090748836.1

45. Hexanesulfonate transport via ABC system (HEXSabc)
   ATP [cytosol] + H2O [cytosol] + Hexanesulfonate [extracellular space] → ADP [cytosol] + H+ [cytosol] + Phosphate [cytosol] + Hexanesulfonate [cytosol]

46. L histidine reversible transport via proton symport (HISt2r)
   H+ [extracellular space] + L-Histidine [extracellular space] ⇌ H+ [cytosol] + L-Histidine [cytosol]
   Genes: WP_090749106.1

47. Hydroquinone transport inout via proton symport (HQNt6)
   H+ [extracellular space] + Hydroquinone [extracellular space] ⇌ H+ [cytosol] + Hydroquinone [cytosol]

48. L isoleucine reversible transport via proton symport (ILEt2r)
   H+ [extracellular space] + L-Isoleucine [extracellular space] ⇌ H+ [cytosol] + L-Isoleucine [cytosol]
   Genes: WP_090745395.1

49. Potassium transport via uniport (facilitated diffusion) (Kt1)
   Potassium [extracellular space] → Potassium [cytosol]
   Genes: WP_090742915.1

50. L leucine reversible transport via proton symport (LEUt2r)
   H+ [extracellular space] + L-Leucine [extracellular space] ⇌ H+ [cytosol] + L-Leucine [cytosol]
   Genes: WP_090745395.1

51. L-leucine transport in via sodium symport (LEUt4rpp)
   L-Leucine [periplasm] + Sodium [periplasm] ⇌ L-Leucine [cytosol] + Sodium [cytosol]

52. Laminoribiose transport via ABC-transporter (LMN2abc)
   ATP [cytosol] + H2O [cytosol] + Laminaribiose [extracellular space] → ADP [cytosol] + H+ [cytosol] + Phosphate [cytosol] + Laminaribiose [cytosol]

53. L lysine transport out via proton antiport reversible (LYSt3r)
   L-Lysine [cytosol] + H+ [extracellular space] → H+ [cytosol] + L-Lysine [extracellular space]
   Genes: WP_090747302.1

54. D malate transport in via proton symport (MAL_Dt2)
   H+ [extracellular space] + D-Malate [extracellular space] → H+ [cytosol] + D-Malate [cytosol]

55. Malate HNa lactate antiporter (MALt10)
   L-Lactate [cytosol] + Sodium [cytosol] + 2 H+ [extracellular space] + L-Malate [extracellular space] → 2 H+ [cytosol] + L-Malate [cytosol] + L-Lactate [extracellular space] + Sodium [extracellular space]
   Genes: WP_090747110.1

56. L-methionine transport via ABC system (METabc)
   ATP [cytosol] + H2O [cytosol] + L-Methionine [extracellular space] → ADP [cytosol] + H+ [cytosol] + L-Methionine [cytosol] + Phosphate [cytosol]
   Genes: WP_090743095.1 and WP_090743098.1 and WP_090743101.1

57. L methionine S oxide transport via ABC system (METSabc)
   ATP [cytosol] + H2O [cytosol] + L Methionine S oxide [extracellular space] → ADP [cytosol] + H+ [cytosol] + Phosphate [cytosol] + L Methionine S oxide [cytosol]
   Genes: WP_090743095.1 and WP_090743098.1 and WP_090743101.1

58. Magnesium transport in/out via permease (no H+) (MGt5)
   Magnesium [extracellular space] → Magnesium [cytosol]
   Genes: WP_090746775.1 or WP_090747196.1

59. Manganese transport via ABC system (MNabc), EC 3.6.3.35
   ATP [cytosol] + H2O [cytosol] + Mn2+ [extracellular space] → ADP [cytosol] + H+ [cytosol] + Mn2+ [cytosol] + Phosphate [cytosol]
   Genes: WP_090741786.1 or (WP_090741013.1 and WP_090741015.1)

60. Molybdate transport via ABC system (MOBDabc), EC 3.6.3.29
   ATP [cytosol] + H2O [cytosol] + Molybdate [extracellular space] → ADP [cytosol] + H+ [cytosol] + Molybdate [cytosol] + Phosphate [cytosol]
   Genes: WP_090749031.1 and WP_090749033.1 and WP_090749923.1

61. Sodium proton antiporter (H:NA is 2) (NAt3_2)
   Sodium [cytosol] + 2 H+ [extracellular space] → 2 H+ [cytosol] + Sodium [extracellular space]
   Genes: WP_090742985.1

62. Ammonia ireversible transport (periplasm) (NH4tpp_1)
   H+ [periplasm] + Ammonium [periplasm] → H+ [cytosol] + Ammonium [cytosol]
   Genes: WP_090745528.1

63. Nitrate transport in via proton symport (NO3t2)
   H+ [extracellular space] + Nitrate [extracellular space] → H+ [cytosol] + Nitrate [cytosol]
   Genes: WP_090745896.1

64. Octadecenoate transport via proton symport (OCDCEAt2pp)
   H+ [periplasm] + Octadecenoate (n-C18:1) [periplasm] → H+ [cytosol] + Octadecenoate (n-C18:1) [cytosol]

65. PACt2r
   H+ [extracellular space] + Phenylacetic acid [extracellular space] ⇌ H+ [cytosol] + Phenylacetic acid [cytosol]

66. L phenylalanine reversible transport via proton symport (PHEt2r)
   H+ [extracellular space] + L-Phenylalanine [extracellular space] ⇌ H+ [cytosol] + L-Phenylalanine [cytosol]
   Genes: WP_090749106.1

67. Phosphate transport via ABC system (PIabc), EC 3.6.3.27
   ATP [cytosol] + H2O [cytosol] + Phosphate [extracellular space] → ADP [cytosol] + H+ [cytosol] + 2 Phosphate [cytosol]
   Genes: WP_090750563.1 or (WP_090740985.1 and WP_090740987.1 and WP_090740989.1 and WP_090741825.1)

68. Phosphate transport in/out via three Na+ symporter (PIt7)
   3 Sodium [extracellular space] + Phosphate [extracellular space] → 3 Sodium [cytosol] + Phosphate [cytosol]
   Genes: WP_090741002.1 or WP_090741072.1

69. L-proline transport via ABC system (PROabc)
   ATP [cytosol] + H2O [cytosol] + L-Proline [extracellular space] → ADP [cytosol] + H+ [cytosol] + Phosphate [cytosol] + L-Proline [cytosol]
   Genes: (WP_090749551.1 and WP_090749553.1) or (WP_090748055.1 and WP_090748058.1 and WP_090750390.1)

70. Raffinose transport in via proton symport (RAFFINt2)
   H+ [extracellular space] + Raffinose [extracellular space] → H+ [cytosol] + Raffinose [cytosol]

71. Riboflavin transport in via proton symport (RIBFLVt2)
   H+ [extracellular space] + Riboflavin [extracellular space] → H+ [cytosol] + Riboflavin [cytosol]
   Genes: WP_090744673.1

72. Salicin transport via PEP:Pyr PTS (SALCpts)
   Phosphoenolpyruvate [cytosol] + Salicin [extracellular space] → Pyruvate [cytosol] + Salicin 6-phosphate [cytosol]

73. L serine reversible transport via proton symport (SERt2r)
   H+ [extracellular space] + L-Serine [extracellular space] ⇌ H+ [cytosol] + L-Serine [cytosol]
   Genes: WP_090749106.1

74. Sulfate transport in via proton symport (SO4t2)
   H+ [extracellular space] + Sulfate [extracellular space] → H+ [cytosol] + Sulfate [cytosol]
   Genes: WP_090746284.1 or WP_090747416.1 or WP_090748039.1 or WP_090749154.1 or WP_090749914.1

75. Sulfur diffusion (St)
   Sulfur [extracellular space] ⇌ Sulfur [cytosol]
   Genes: none (spontaneous)

76. Sucrose transport via PEP:Pyr PTS (SUCpts)
   Phosphoenolpyruvate [cytosol] + Sucrose [extracellular space] → Pyruvate [cytosol] + Sucrose 6-phosphate [cytosol]
   Genes: WP_090747990.1

77. Tartrate/succinate antiporter (TARTRt7)
   Succinate [cytosol] + L-tartrate [extracellular space] ⇌ L-tartrate [cytosol] + Succinate [extracellular space]

78. Thymidine transport in via proton symport (THMDt2)
   H+ [extracellular space] + Thymidine [extracellular space] → H+ [cytosol] + Thymidine [cytosol]
   Genes: WP_090740183.1

79. Thymine transport inout via proton symport (THMt6)
   H+ [extracellular space] + Thymine [extracellular space] ⇌ H+ [cytosol] + Thymine [cytosol]

80. Trehalose transport via PEP:Pyr PTS (TREpts), EC 2.7.1.69
   Phosphoenolpyruvate [cytosol] + Trehalose [extracellular space] → Pyruvate [cytosol] + Alpha,alpha'-Trehalose 6-phosphate [cytosol]

81. L tryptophan reversible transport via proton symport (TRPt2r)
   H+ [extracellular space] + L-Tryptophan [extracellular space] ⇌ H+ [cytosol] + L-Tryptophan [cytosol]
   Genes: WP_090746501.1 or WP_090749106.1

82. L tyrosine reversible transport via proton symport (TYRt2r)
   H+ [extracellular space] + L-Tyrosine [extracellular space] ⇌ H+ [cytosol] + L-Tyrosine [cytosol]
   Genes: WP_090749106.1

83. Uracil transport in via proton symport (URAt2)
   H+ [extracellular space] + Uracil [extracellular space] → H+ [cytosol] + Uracil [cytosol]
   Genes: WP_090741890.1 or WP_090749817.1

84. L valine reversible transport via proton symport (VALt2r)
   H+ [extracellular space] + L-Valine [extracellular space] ⇌ H+ [cytosol] + L-Valine [cytosol]
   Genes: WP_090745395.1

85. Xylotriose ABC transport (XYL3abc)
   ATP [cytosol] + H2O [cytosol] + Xylotriose [extracellular space] → ADP [cytosol] + H+ [cytosol] + Phosphate [cytosol] + Xylotriose [cytosol]

86. D-xylose transport via ABC system (XYLabc)
   ATP [cytosol] + H2O [cytosol] + D-Xylose [extracellular space] → ADP [cytosol] + H+ [cytosol] + Phosphate [cytosol] + D-Xylose [cytosol]
   Genes: (WP_090742107.1 and WP_090742716.1 and WP_090747934.1) or (WP_090747919.1 and WP_090747922.1 and WP_090747925.1)

87. Xylobiose ABC transport (XYLBabc)
   ATP [cytosol] + H2O [cytosol] + Xylobiose [extracellular space] → ADP [cytosol] + H+ [cytosol] + Phosphate [cytosol] + Xylobiose [cytosol]

88. Nitrite transport in via proton symport, reversible (NO2t2r)
   H+ [extracellular space] + Nitrite [extracellular space] ⇌ H+ [cytosol] + Nitrite [cytosol]
   Genes: WP_090746655.1

89. Nitrite transport out via proton antiport (NO2t3)
   Nitrite [cytosol] + H+ [extracellular space] → H+ [cytosol] + Nitrite [extracellular space]
   Genes: WP_090740639.1

90. Nitrate transport in via nitrite antiport (NO3t7)
   Nitrite [cytosol] + Nitrate [extracellular space] → Nitrate [cytosol] + Nitrite [extracellular space]
   Genes: WP_090745896.1 or WP_090746655.1

91. D-ribose transport via ABC system (RIBabc), EC 3.6.3.17
   ATP [cytosol] + H2O [cytosol] + D-Ribose [extracellular space] → ADP [cytosol] + H+ [cytosol] + Phosphate [cytosol] + D-Ribose [cytosol]
   Genes: WP_090748132.1 and WP_090748135.1 and WP_090748139.1 and WP_090748284.1

92. D ribose transport out via ABC system (RIBabc1)
   ATP [cytosol] + H2O [cytosol] + D-Ribose [cytosol] → ADP [cytosol] + H+ [cytosol] + Phosphate [cytosol] + D-Ribose [extracellular space]
   Genes: WP_090748132.1 and WP_090748135.1 and WP_090748139.1 and WP_090748284.1

93. Zinc transport out via antiport (ZN2t4)
   Zinc [cytosol] + H+ [extracellular space] + Potassium [extracellular space] → H+ [cytosol] + Potassium [cytosol] + Zinc [extracellular space]
   Genes: WP_090749204.1

94. Zinc transport via ABC system (ZNabc), EC 3.6.3.5
   ATP [cytosol] + H2O [cytosol] + Zinc [extracellular space] → ADP [cytosol] + H+ [cytosol] + Phosphate [cytosol] + Zinc [cytosol]
   Genes: WP_090741786.1 or (WP_090741013.1 and WP_090741015.1)

Genes: WP_090749106.1, WP_090740834.1, WP_090741907.1, WP_090744036.1, WP_090745073.1, WP_090749204.1, WP_090749551.1, WP_090749553.1, WP_090744166.1, WP_090744169.1, WP_090749625.1, WP_090749627.1, WP_090749629.1, WP_090740321.1, WP_090740183.1, WP_090740418.1, WP_090747854.1, WP_090748447.1, WP_090748451.1, WP_090748454.1, WP_090748457.1, WP_090741235.1, WP_090748364.1, WP_090748027.1, WP_090748029.1, WP_090743139.1, WP_090743142.1, WP_090743146.1, WP_090749308.1, WP_090749082.1, WP_090747747.1, WP_090747750.1, WP_090750138.1, WP_090748151.1, WP_090750678.1, WP_090750378.1, WP_090749190.1, WP_090749192.1, WP_090749310.1, WP_090745551.1, WP_090745555.1, WP_090748696.1, WP_090745089.1, WP_090745092.1, WP_090745095.1, WP_090748055.1, WP_090748058.1, WP_090750390.1, WP_090740164.1, WP_090748433.1, WP_090748836.1, WP_090745395.1, WP_090742915.1, WP_090747302.1, WP_090747110.1, WP_090743095.1, WP_090743098.1, WP_090743101.1, WP_090746775.1, WP_090747196.1, WP_090741786.1, WP_090741013.1, WP_090741015.1, WP_090749031.1, WP_090749033.1, WP_090749923.1, WP_090742985.1, WP_090745528.1, WP_090746655.1, WP_090740639.1, WP_090745896.1, WP_090750563.1, WP_090740985.1, WP_090740987.1, WP_090740989.1, WP_090741825.1, WP_090741002.1, WP_090741072.1, WP_090748132.1, WP_090748135.1, WP_090748139.1, WP_090748284.1, WP_090744673.1, WP_090746284.1, WP_090747416.1, WP_090748039.1, WP_090749154.1, WP_090749914.1, WP_090747990.1, WP_090746501.1, WP_090741890.1, WP_090749817.1, WP_090742107.1, WP_090742716.1, WP_090747934.1, WP_090747919.1, WP_090747922.1, WP_090747925.1